Phosphatidylethanolamine Biosynthesis PE(20:4(5Z,8Z,11Z,14Z)/20:3(5Z,8Z,11Z)) (PW133185)

Organism: Mus musculus
Category: Metabolic
Propagated by homology from PW016435

Description:
Phosphatidylethanolamines (PE) are a class of phospholipids that incorporate a phosphoric acid headgroup into a diacylglycerol backbone. They are the second most abundant phospholipid in eukaryotic cell membranes, and contrary to phosphatidylcholine, it is concentrated with phosphatidylserine in the cell membrane's inner leaflet. In Homo sapiens, there exist two phosphatidylethanolamine biosynthesis pathways. In the visualization, all enzymes that are dark green in colour are membrane-localized. The first pathway synthesizes phosphatidylethanolamine from ethanolamine via the Kennedy pathway. First, the cytosol-localized enzyme choline/ethanolamine kinase catalyzes the conversion of choline into phosphocholine. Second, choline-phosphate cytidylyltransferase, localized to the endoplasmic reticulum membrane, catalyzes the conversion of phosphocholine to CDP-choline. Last, choline/ethanolaminephosphotransferase catalyzes phosphatidylcholine biosynthesis from CDP-choline. It requires either magnesium or manganese ions as cofactors. Phosphatidylethanolamine is also synthesized from phosphatidylserine at the mitochondrial inner membrane by phosphatidylserine decarboxylase. Phosphatidylserine, itself, is synthesized using a base-exchange reaction with phosphatidylcholine. This reaction is catalyzed by phosphatidylserine synthase which is located in the endoplasmic reticulum membrane.

Proteins:
Ethanolamine-phosphate cytidylyltransferase (Pcyt2, Q922E4)

Metabolites:
Adenosine diphosphate; Adenosine triphosphate; Carbon dioxide; CDP-ethanolamine; Choline; Cytidine monophosphate; Cytidine triphosphate; DG(20:4(5Z,8Z,11Z,14Z)/20:3(5Z,8Z,11Z)/0:0); Ethanolamine; Hydrogen Ion; L-Serine; O-Phosphoethanolamine; PC(20:4(5Z,8Z,11Z,14Z)/20:3(5Z,8Z,11Z)); PE(20:4(5Z,8Z,11Z,14Z)/20:3(5Z,8Z,11Z)); Phosphatidylcholine; PS(20:4(5Z,8Z,11Z,14Z)/20:3(5Z,8Z,11Z)); Pyrophosphate

Reactions among these elements:
1. Ethanolamine + Adenosine triphosphate => O-Phosphoethanolamine + Adenosine diphosphate + Hydrogen Ion; catalysed by Choline/ethanolamine kinase (Chka)
2. Cytidine triphosphate + O-Phosphoethanolamine => Pyrophosphate + CDP-ethanolamine; catalysed by Ethanolamine-phosphate cytidylyltransferase (Pcyt2)
3. CDP-ethanolamine + DG(20:4(5Z,8Z,11Z,14Z)/20:3(5Z,8Z,11Z)/0:0) => Cytidine monophosphate + PE(20:4(5Z,8Z,11Z,14Z)/20:3(5Z,8Z,11Z)); catalysed by Choline/ethanolaminephosphotransferase
4. PC(20:4(5Z,8Z,11Z,14Z)/20:3(5Z,8Z,11Z)) + L-Serine => Choline + PS(20:4(5Z,8Z,11Z,14Z)/20:3(5Z,8Z,11Z)); catalysed by Phosphatidylserine synthase
5. PS(20:4(5Z,8Z,11Z,14Z)/20:3(5Z,8Z,11Z)) => PE(20:4(5Z,8Z,11Z,14Z)/20:3(5Z,8Z,11Z)) + Carbon dioxide; catalysed by Phosphatidylserine decarboxylase